blankName (saracardoso/Metabolic_Models): Transport reactions (part 4 of 22)
Organism: Homo sapiens
4034 reactions and 586 genes.

469. MAR05607
   alanine [extracellular] + Na+ [extracellular] + phenylalanine [cytosol] -> alanine [cytosol] + Na+ [cytosol] + phenylalanine [extracellular]
   Genes: SLC7A6 or SLC7A5
   Evidence: PMID 14770309, 14770310
   MetaNetX MNXR105632

470. MAR05678
   alanine [cytosol] + Na+ [extracellular] + phenylalanine [extracellular] -> alanine [extracellular] + Na+ [cytosol] + phenylalanine [cytosol]
   Genes: SLC7A6
   Evidence: PMID 14770309, 14770310
   MetaNetX MNXR105690

471. MAR05608
   alanine [extracellular] + Na+ [extracellular] + tyrosine [cytosol] -> alanine [cytosol] + Na+ [cytosol] + tyrosine [extracellular]
   Genes: SLC7A6 or SLC7A5
   Evidence: PMID 14770309, 14770310
   MetaNetX MNXR105633

472. MAR05693
   alanine [cytosol] + Na+ [extracellular] + tyrosine [extracellular] -> alanine [extracellular] + Na+ [cytosol] + tyrosine [cytosol]
   Genes: SLC7A6
   Evidence: PMID 14770309, 14770310
   MetaNetX MNXR105705

473. MAR05609
   alanine [extracellular] + cysteine [cytosol] + Na+ [extracellular] -> alanine [cytosol] + cysteine [extracellular] + Na+ [cytosol]
   Genes: SLC7A6 or SLC1A5 or SLC1A4
   Evidence: PMID 14770309, 14770310
   MetaNetX MNXR95683

474. MAR05708
   alanine [cytosol] + cysteine [extracellular] + Na+ [extracellular] -> alanine [extracellular] + cysteine [cytosol] + Na+ [cytosol]
   Genes: SLC7A6 or SLC1A5 or SLC1A4
   Evidence: PMID 14770309, 14770310
   MetaNetX MNXR96987

475. MAR05610
   alanine [extracellular] + leucine [cytosol] + Na+ [extracellular] -> alanine [cytosol] + leucine [extracellular] + Na+ [cytosol]
   Genes: SLC7A6 or SLC7A5
   Evidence: PMID 14770309, 14770310
   MetaNetX MNXR105634

476. MAR05723
   alanine [cytosol] + leucine [extracellular] + Na+ [extracellular] -> alanine [extracellular] + leucine [cytosol] + Na+ [cytosol]
   Genes: SLC7A6
   Evidence: PMID 14770309, 14770310
   MetaNetX MNXR105730

477. MAR05611
   alanine [extracellular] + Na+ [extracellular] + proline [cytosol] -> alanine [cytosol] + Na+ [cytosol] + proline [extracellular]
   Genes: SLC7A6 or SLC7A5
   Evidence: PMID 14770309, 14770310
   MetaNetX MNXR105635

478. MAR05738
   alanine [cytosol] + Na+ [extracellular] + proline [extracellular] -> alanine [extracellular] + Na+ [cytosol] + proline [cytosol]
   Genes: SLC7A6
   Evidence: PMID 14770309, 14770310
   MetaNetX MNXR105745

479. MAR05612
   alanine [extracellular] + asparagine [cytosol] + Na+ [extracellular] -> alanine [cytosol] + asparagine [extracellular] + Na+ [cytosol]
   Genes: SLC7A6 or SLC1A5
   Evidence: PMID 14770309, 14770310
   MetaNetX MNXR95680

480. MAR05753
   alanine [cytosol] + asparagine [extracellular] + Na+ [extracellular] -> alanine [extracellular] + asparagine [cytosol] + Na+ [cytosol]
   Genes: SLC7A6 or SLC1A5
   Evidence: PMID 14770309, 14770310
   MetaNetX MNXR96052

481. MAR05613
   alanine [extracellular] + Na+ [extracellular] + valine [cytosol] -> alanine [cytosol] + Na+ [cytosol] + valine [extracellular]
   Genes: SLC7A6 or SLC7A5
   Evidence: PMID 14770309, 14770310
   MetaNetX MNXR105636

482. MAR05768
   alanine [cytosol] + Na+ [extracellular] + valine [extracellular] -> alanine [extracellular] + Na+ [cytosol] + valine [cytosol]
   Genes: SLC7A6
   Evidence: PMID 14770309, 14770310
   MetaNetX MNXR105770

483. MAR05614
   alanine [extracellular] + Na+ [extracellular] + threonine [cytosol] -> alanine [cytosol] + Na+ [cytosol] + threonine [extracellular]
   Genes: SLC7A6 or SLC1A5 or SLC1A4
   Evidence: PMID 14770309, 14770310
   MetaNetX MNXR95700

484. MAR05783
   alanine [cytosol] + Na+ [extracellular] + threonine [extracellular] -> alanine [extracellular] + Na+ [cytosol] + threonine [cytosol]
   Genes: SLC7A6 or SLC1A5 or SLC1A4
   Evidence: PMID 14770309, 14770310
   MetaNetX MNXR104835

485. MAR05615
   alanine [extracellular] + homoserine [cytosol] + Na+ [extracellular] -> alanine [cytosol] + homoserine [extracellular] + Na+ [cytosol]
   Genes: SLC7A6 or SLC7A5
   Evidence: PMID 14770309, 14770310
   MetaNetX MNXR105637

486. MAR05798
   alanine [cytosol] + homoserine [extracellular] + Na+ [extracellular] -> alanine [extracellular] + homoserine [cytosol] + Na+ [cytosol]
   Genes: SLC7A6
   Evidence: PMID 14770309, 14770310
   MetaNetX MNXR105795

487. MAR05616
   alanine [extracellular] + isoleucine [cytosol] + Na+ [extracellular] -> alanine [cytosol] + isoleucine [extracellular] + Na+ [cytosol]
   Genes: SLC7A6 or SLC7A5
   Evidence: PMID 14770309, 14770310
   MetaNetX MNXR105638

488. MAR05813
   alanine [cytosol] + isoleucine [extracellular] + Na+ [extracellular] -> alanine [extracellular] + isoleucine [cytosol] + Na+ [cytosol]
   Genes: SLC7A6
   Evidence: PMID 14770309, 14770310
   MetaNetX MNXR105810

489. MAR05832
   alanine [extracellular] + lysine [cytosol] + Na+ [extracellular] -> alanine [cytosol] + lysine [extracellular] + Na+ [cytosol]
   Genes: SLC7A6
   Evidence: PMID 14770309, 14770310
   MetaNetX MNXR105829

490. MAR05908
   alanine [cytosol] + lysine [extracellular] -> alanine [extracellular] + lysine [cytosol]
   Genes: SLC7A9 and SLC7A6 and SLC3A1
   Evidence: PMID 14770309, 14770310
   MetaNetX MNXR105904

491. MAR05833
   alanine [extracellular] + arginine [cytosol] + Na+ [extracellular] -> alanine [cytosol] + arginine [extracellular] + Na+ [cytosol]
   Genes: SLC7A6
   Evidence: PMID 14770309, 14770310
   MetaNetX MNXR105830

492. MAR05924
   alanine [cytosol] + arginine [extracellular] -> alanine [extracellular] + arginine [cytosol]
   Genes: SLC7A9 and SLC7A6 and SLC3A1
   Evidence: PMID 14770309, 14770310
   MetaNetX MNXR105920

493. MAR05834
   alanine [extracellular] + Na+ [extracellular] + ornithine [cytosol] -> alanine [cytosol] + Na+ [cytosol] + ornithine [extracellular]
   Genes: SLC7A6
   Evidence: PMID 14770309, 14770310
   MetaNetX MNXR105831

494. MAR05940
   alanine [cytosol] + ornithine [extracellular] -> alanine [extracellular] + ornithine [cytosol]
   Genes: SLC7A9 and SLC7A6 and SLC3A1
   Evidence: PMID 14770309, 14770310

495. MAR05835
   alanine [extracellular] + histidine [cytosol] + Na+ [extracellular] -> alanine [cytosol] + histidine [extracellular] + Na+ [cytosol]
   Genes: SLC7A6
   Evidence: PMID 14770309, 14770310
   MetaNetX MNXR105832

496. MAR05956
   alanine [cytosol] + histidine [extracellular] -> alanine [extracellular] + histidine [cytosol]
   Genes: SLC7A9 and SLC7A6 and SLC3A1
   Evidence: PMID 14770309, 14770310
   MetaNetX MNXR105950

497. MAR05836
   alanine [extracellular] + citrulline [cytosol] + Na+ [extracellular] -> alanine [cytosol] + citrulline [extracellular] + Na+ [cytosol]
   Genes: SLC7A6
   Evidence: PMID 14770309, 14770310
   MetaNetX MNXR105833

498. MAR05972
   alanine [cytosol] + citrulline [extracellular] -> alanine [extracellular] + citrulline [cytosol]
   Genes: SLC7A9 and SLC7A6 and SLC3A1
   Evidence: PMID 14770309, 14770310
   MetaNetX MNXR105966

499. MAR06372
   alanine [extracellular] + H+ [extracellular] -> alanine [cytosol] + H+ [cytosol]
   Genes: SLC36A1 or SLC36A4 or SLC36A3 or SLC36A2
   Evidence: PMID 12748860
   MetaNetX MNXR95704

500. MAR05113
   alanine [cytosol] -> alanine [mitochondria]
   Genes: SFXN1
   Evidence: PMID 30442778
   MetaNetX MNXR95706

501. MAR04790
   alanine [cytosol] -> alanine [peroxisome] Closed in the default model.

502. L-Alanine Reversible Transport via Proton Symport, Lysosomal
   alanine [lysosome] + H+ [lysosome] <-> alanine [cytosol] + H+ [cytosol]
   Genes: SLC36A1
   Evidence: PMID 11390972, 11959859
   MetaNetX MNXR95704

503. Transport of L-Cystine in Exchange of L-Alanine by B0, +At Transporter
   alanine [cytosol] + cystine [extracellular] -> alanine [extracellular] + cystine [cytosol]
   Genes: SLC7A9 and SLC3A1
   Evidence: PMID 10958334, 19184091, 18195088, 11546643
   MetaNetX MNXR97011 Closed in the default model.

504. MAR09605
   alanine [extracellular] + H+ [cytosol] + Na+ [extracellular] -> alanine [cytosol] + H+ [extracellular] + Na+ [cytosol]
   Genes: SLC38A5

505. Transport of Alanine by Y+Lat1 Or Y+Lat2 with Symporter of H
   alanine [extracellular] + arginine [cytosol] + H+ [extracellular] -> alanine [cytosol] + arginine [extracellular] + H+ [cytosol]
   Genes: (SLC7A6 and SLC3A2) or (SLC7A7 and SLC3A2)
   Evidence: PMID 11546643, 18195088
   MetaNetX MNXR95707

506. MAR05068
   arginine [extracellular] -> arginine [cytosol]
   Genes: SLC7A2 or SLC38A4 or SLC7A1 or SLC7A3
   Evidence: PMID 17466261, 7718542, 10049700, 10072483, 10391915, 10574970, 11004451, 11311135, 11389679, 11557028, 11564694, 11742812, 11827462, 12117417, 12824232, 14574404, 14770310, 7690540, 9751058, 9759917, 12883891, 16288981, 1904693, 4424190, 6432599, 9868191, 15465786, 16082501
   MetaNetX MNXR95951 Closed in the default model.

507. MAR05578
   arginine [cytosol] + lysine [extracellular] <-> arginine [extracellular] + lysine [cytosol]
   Genes: SLC7A6 or SLC7A5 or SLC3A2
   Evidence: PMID 14770309, 14770310
   MetaNetX MNXR95944

508. MAR05582
   arginine [cytosol] + ornithine [extracellular] <-> arginine [extracellular] + ornithine [cytosol]
   Genes: SLC7A6 or SLC7A5
   Evidence: PMID 14770309, 14770310
   MetaNetX MNXR95946

509. MAR05583
   arginine [cytosol] + histidine [extracellular] <-> arginine [extracellular] + histidine [cytosol]
   Genes: SLC7A6 or SLC7A5
   Evidence: PMID 14770309, 14770310
   MetaNetX MNXR105610

510. MAR05584
   arginine [cytosol] + citrulline [extracellular] <-> arginine [extracellular] + citrulline [cytosol]
   Genes: SLC7A6 or SLC7A5
   Evidence: PMID 14770309, 14770310
   MetaNetX MNXR105611

511. MAR05923
   arginine [extracellular] + glycine [cytosol] -> arginine [cytosol] + glycine [extracellular]
   Genes: SLC7A9 and SLC7A6 and SLC3A1
   Evidence: PMID 14770309, 14770310
   MetaNetX MNXR105919

512. MAR05828
   arginine [cytosol] + glycine [extracellular] + Na+ [extracellular] -> arginine [extracellular] + glycine [cytosol] + Na+ [cytosol]
   Genes: SLC7A6
   Evidence: PMID 14770309, 14770310
   MetaNetX MNXR105825

513. MAR05925
   arginine [extracellular] + glutamine [cytosol] -> arginine [cytosol] + glutamine [extracellular]
   Genes: SLC7A9 and SLC7A6 and SLC3A1
   Evidence: PMID 14770309, 14770310
   MetaNetX MNXR105921

514. MAR05838
   arginine [cytosol] + glutamine [extracellular] + Na+ [extracellular] -> arginine [extracellular] + glutamine [cytosol] + Na+ [cytosol]
   Genes: SLC7A6
   Evidence: PMID 14770309, 14770310
   MetaNetX MNXR105835

515. MAR05926
   arginine [extracellular] + serine [cytosol] -> arginine [cytosol] + serine [extracellular]
   Genes: SLC7A9 and SLC7A6 and SLC3A1
   Evidence: PMID 14770309, 14770310
   MetaNetX MNXR105922

516. MAR05843
   arginine [cytosol] + Na+ [extracellular] + serine [extracellular] -> arginine [extracellular] + Na+ [cytosol] + serine [cytosol]
   Genes: SLC7A6
   Evidence: PMID 14770309, 14770310
   MetaNetX MNXR105839

517. MAR05927
   arginine [extracellular] + methionine [cytosol] -> arginine [cytosol] + methionine [extracellular]
   Genes: SLC7A9 and SLC7A6 and SLC3A1
   Evidence: PMID 14770309, 14770310
   MetaNetX MNXR105923

518. MAR05848
   arginine [cytosol] + methionine [extracellular] + Na+ [extracellular] -> arginine [extracellular] + methionine [cytosol] + Na+ [cytosol]
   Genes: SLC7A6
   Evidence: PMID 14770309, 14770310
   MetaNetX MNXR105844

519. MAR05928
   arginine [extracellular] + tryptophan [cytosol] -> arginine [cytosol] + tryptophan [extracellular]
   Genes: SLC7A9 and SLC7A6 and SLC3A1
   Evidence: PMID 14770309, 14770310
   MetaNetX MNXR105924

520. MAR05853
   arginine [cytosol] + Na+ [extracellular] + tryptophan [extracellular] -> arginine [extracellular] + Na+ [cytosol] + tryptophan [cytosol]
   Genes: SLC7A6
   Evidence: PMID 14770309, 14770310
   MetaNetX MNXR105849

521. MAR05929
   arginine [extracellular] + phenylalanine [cytosol] -> arginine [cytosol] + phenylalanine [extracellular]
   Genes: SLC7A9 and SLC7A6 and SLC3A1
   Evidence: PMID 14770309, 14770310
   MetaNetX MNXR105925

522. MAR05858
   arginine [cytosol] + Na+ [extracellular] + phenylalanine [extracellular] -> arginine [extracellular] + Na+ [cytosol] + phenylalanine [cytosol]
   Genes: SLC7A6
   Evidence: PMID 14770309, 14770310
   MetaNetX MNXR105854

523. MAR05930
   arginine [extracellular] + tyrosine [cytosol] -> arginine [cytosol] + tyrosine [extracellular]
   Genes: SLC7A9 and SLC7A6 and SLC3A1
   Evidence: PMID 14770309, 14770310
   MetaNetX MNXR105926

524. MAR05863
   arginine [cytosol] + Na+ [extracellular] + tyrosine [extracellular] -> arginine [extracellular] + Na+ [cytosol] + tyrosine [cytosol]
   Genes: SLC7A6
   Evidence: PMID 14770309, 14770310
   MetaNetX MNXR105859

525. MAR05931
   arginine [extracellular] + cysteine [cytosol] -> arginine [cytosol] + cysteine [extracellular]
   Genes: SLC7A9 and SLC7A6 and SLC3A1
   Evidence: PMID 14770309, 14770310
   MetaNetX MNXR105927

526. MAR05868
   arginine [cytosol] + cysteine [extracellular] + Na+ [extracellular] -> arginine [extracellular] + cysteine [cytosol] + Na+ [cytosol]
   Genes: SLC7A6
   Evidence: PMID 14770309, 14770310
   MetaNetX MNXR105864

527. MAR05932
   arginine [extracellular] + leucine [cytosol] -> arginine [cytosol] + leucine [extracellular]
   Genes: SLC7A9 and SLC7A6 and SLC3A1
   Evidence: PMID 14770309, 14770310
   MetaNetX MNXR105928

528. MAR05873
   arginine [cytosol] + leucine [extracellular] + Na+ [extracellular] -> arginine [extracellular] + leucine [cytosol] + Na+ [cytosol]
   Genes: SLC7A6 or SLC7A7 or SLC3A2
   Evidence: PMID 14770309, 14770310
   MetaNetX MNXR105869 Closed in the default model.

529. MAR05933
   arginine [extracellular] + proline [cytosol] -> arginine [cytosol] + proline [extracellular]
   Genes: SLC7A9 and SLC7A6 and SLC3A1
   Evidence: PMID 14770309, 14770310
   MetaNetX MNXR105929

530. MAR05878
   arginine [cytosol] + Na+ [extracellular] + proline [extracellular] -> arginine [extracellular] + Na+ [cytosol] + proline [cytosol]
   Genes: SLC7A6
   Evidence: PMID 14770309, 14770310
   MetaNetX MNXR105874

531. MAR05934
   arginine [extracellular] + asparagine [cytosol] -> arginine [cytosol] + asparagine [extracellular]
   Genes: SLC7A9 and SLC7A6 and SLC3A1
   Evidence: PMID 14770309, 14770310
   MetaNetX MNXR105930

532. MAR05883
   arginine [cytosol] + asparagine [extracellular] + Na+ [extracellular] -> arginine [extracellular] + asparagine [cytosol] + Na+ [cytosol]
   Genes: SLC7A6
   Evidence: PMID 14770309, 14770310
   MetaNetX MNXR105879

533. MAR05935
   arginine [extracellular] + valine [cytosol] -> arginine [cytosol] + valine [extracellular]
   Genes: SLC7A9 and SLC7A6 and SLC3A1
   Evidence: PMID 14770309, 14770310
   MetaNetX MNXR105931

534. MAR05888
   arginine [cytosol] + Na+ [extracellular] + valine [extracellular] -> arginine [extracellular] + Na+ [cytosol] + valine [cytosol]
   Genes: SLC7A6
   Evidence: PMID 14770309, 14770310
   MetaNetX MNXR105884

535. MAR05936
   arginine [extracellular] + threonine [cytosol] -> arginine [cytosol] + threonine [extracellular]
   Genes: SLC7A9 and SLC7A6 and SLC3A1
   Evidence: PMID 14770309, 14770310
   MetaNetX MNXR105932

536. MAR05893
   arginine [cytosol] + Na+ [extracellular] + threonine [extracellular] -> arginine [extracellular] + Na+ [cytosol] + threonine [cytosol]
   Genes: SLC7A6
   Evidence: PMID 14770309, 14770310
   MetaNetX MNXR105889

537. MAR05937
   arginine [extracellular] + homoserine [cytosol] -> arginine [cytosol] + homoserine [extracellular]
   Genes: SLC7A9 and SLC7A6 and SLC3A1
   Evidence: PMID 14770309, 14770310
   MetaNetX MNXR105933

538. MAR05898
   arginine [cytosol] + homoserine [extracellular] + Na+ [extracellular] -> arginine [extracellular] + homoserine [cytosol] + Na+ [cytosol]
   Genes: SLC7A6
   Evidence: PMID 14770309, 14770310
   MetaNetX MNXR105894

539. MAR05938
   arginine [extracellular] + isoleucine [cytosol] -> arginine [cytosol] + isoleucine [extracellular]
   Genes: SLC7A9 and SLC7A6 and SLC3A1
   Evidence: PMID 14770309, 14770310
   MetaNetX MNXR105934

540. MAR05903
   arginine [cytosol] + isoleucine [extracellular] + Na+ [extracellular] -> arginine [extracellular] + isoleucine [cytosol] + Na+ [cytosol]
   Genes: SLC7A6
   Evidence: PMID 14770309, 14770310
   MetaNetX MNXR105899

541. MAR08629
   arginine [extracellular] + Na+ [extracellular] -> arginine [cytosol] + Na+ [cytosol]
   Genes: SLC6A14
   MetaNetX MNXR95955 Closed in the default model.

542. MAR06299
   arginine [cytosol] + lysine [mitochondria] + H+ [inner mitochondria] -> arginine [mitochondria] + H+ [mitochondria] + lysine [cytosol]
   Genes: SLC25A2
   Evidence: PMID 14598172
   MetaNetX MNXR106275 Closed in the default model.

543. MAR06300
   arginine [mitochondria] + lysine [cytosol] + H+ [inner mitochondria] -> arginine [cytosol] + H+ [mitochondria] + lysine [mitochondria]
   Genes: SLC25A2
   Evidence: PMID 14598172
   MetaNetX MNXR106279 Closed in the default model.

544. MAR06308
   arginine [cytosol] + ornithine [mitochondria] + H+ [inner mitochondria] -> arginine [mitochondria] + H+ [mitochondria] + ornithine [cytosol]
   Genes: SLC25A15 or SLC25A2
   Evidence: PMID 14598172
   MetaNetX MNXR106283 Closed in the default model.

545. MAR06307
   arginine [mitochondria] + ornithine [cytosol] + H+ [inner mitochondria] -> arginine [cytosol] + H+ [mitochondria] + ornithine [mitochondria]
   Genes: SLC25A15 or SLC25A2
   Evidence: PMID 14598172
   MetaNetX MNXR106280

546. MAR06310
   arginine [cytosol] + histidine [mitochondria] + H+ [inner mitochondria] -> arginine [mitochondria] + H+ [mitochondria] + histidine [cytosol]
   Genes: SLC25A2
   Evidence: PMID 14598172
   MetaNetX MNXR106286 Closed in the default model.

547. MAR06309
   arginine [mitochondria] + H+ [cytosol] + histidine [cytosol] -> arginine [cytosol] + H+ [mitochondria] + histidine [mitochondria]
   Genes: SLC25A2
   Evidence: PMID 14598172
   MetaNetX MNXR100651 Closed in the default model.

548. MAR06312
   arginine [cytosol] + citrulline [mitochondria] + H+ [inner mitochondria] -> arginine [mitochondria] + citrulline [cytosol] + H+ [mitochondria]
   Genes: SLC25A2
   Evidence: PMID 14598172
   MetaNetX MNXR106290 Closed in the default model.

549. MAR06311
   arginine [mitochondria] + citrulline [cytosol] + H+ [cytosol] -> arginine [cytosol] + citrulline [mitochondria] + H+ [mitochondria]
   Genes: SLC25A2
   Evidence: PMID 14598172
   MetaNetX MNXR106281 Closed in the default model.

550. MAR06323
   arginine [cytosol] + H+ [inner mitochondria] -> arginine [mitochondria] + H+ [mitochondria]
   Genes: SLC25A15 or SLC25A2
   Evidence: PMID 14598172, 18406340
   MetaNetX MNXR95954 Closed in the default model.

551. MAR06324
   arginine [mitochondria] + H+ [cytosol] -> arginine [cytosol] + H+ [mitochondria]
   Genes: SLC25A15 or SLC25A2
   Evidence: PMID 14598172, 8132483
   MetaNetX MNXR95954 Closed in the default model.

552. Arginine Mitochondrial Transport via Ornithine Carrier, EC 4.3.2.1
   arginine [cytosol] + H+ [mitochondria] <-> arginine [mitochondria] + H+ [cytosol]
   Genes: SLC25A15 or SLC25A2
   Evidence: PMID 14598172
   MetaNetX MNXR95954

553. Transport of Glutamine by Y+Lat1 Or Y+Lat2 with Symporter of H
   arginine [cytosol] + glutamine [extracellular] + H+ [extracellular] -> arginine [extracellular] + glutamine [cytosol] + H+ [cytosol]
   Genes: (SLC7A6 and SLC3A2) or (SLC7A7 and SLC3A2)
   Evidence: PMID 11546643, 18195088
   MetaNetX MNXR100264

554. MAR09592
   arginine [extracellular] + chloride [extracellular] + 2 Na+ [extracellular] -> arginine [cytosol] + chloride [cytosol] + 2 Na+ [cytosol]
   Genes: SLC6A9 or SLC6A14 Closed in the default model.

555. Transport of L-Histidine by Y+Lat1 Or Y+Lat2 Transporters
   arginine [cytosol] + histidine [extracellular] + Na+ [extracellular] -> arginine [extracellular] + histidine [cytosol] + Na+ [cytosol]
   Genes: (SLC7A6 and SLC3A2) or (SLC7A7 and SLC3A2)
   Evidence: PMID 11546643, 18195088
   MetaNetX MNXR100650

556. Arginine Transport by B0At3
   arginine [extracellular] + chloride [extracellular] + Na+ [extracellular] -> arginine [cytosol] + chloride [cytosol] + Na+ [cytosol]
   Genes: CLTRN and SLC6A18 Closed in the default model.

557. Transport of Histidine by Y+Lat1 Or Y+Lat2 with Symporter of H
   arginine [cytosol] + H+ [extracellular] + histidine [extracellular] -> arginine [extracellular] + H+ [cytosol] + histidine [cytosol]
   Genes: (SLC7A6 and SLC3A2) or (SLC7A7 and SLC3A2)
   Evidence: PMID 11546643, 18195088
   MetaNetX MNXR100651

558. Putrescine Export via Putrescine/Arginine Exchanger, EC 3.6.3.44
   arginine [extracellular] + putrescine [cytosol] -> arginine [cytosol] + putrescine [extracellular]
   Genes: SLC7A7 and SLC3A2

559. Transport of Leucine by Y+Lat1 Or Y+Lat2 with Symporter of H
   arginine [cytosol] + H+ [extracellular] + leucine [extracellular] -> arginine [extracellular] + H+ [cytosol] + leucine [cytosol]
   Genes: (SLC7A6 and SLC3A2) or (SLC7A7 and SLC3A2)
   Evidence: PMID 11546643, 18195088
   MetaNetX MNXR101059

560. Transport by Y+Lat-2 into Extracellular Space
   arginine [extracellular] + N1-acetylspermidine [cytosol] -> arginine [cytosol] + N1-acetylspermidine [extracellular]
   Genes: SLC7A6 and SLC3A2
   Evidence: PMID 18660501

561. Transport of Methionine by Y+Lat1 Or Y+Lat2 with Symporter of H
   arginine [cytosol] + H+ [extracellular] + methionine [extracellular] -> arginine [extracellular] + H+ [cytosol] + methionine [cytosol]
   Genes: (SLC7A6 and SLC3A2) or (SLC7A7 and SLC3A2)
   Evidence: PMID 11546643, 18195088
   MetaNetX MNXR101494

562. MAR05073
   methionine [cytosol] -> methionine [extracellular]
   Genes: (SLC7A8 and SLC3A2) or SLC7A2 or SLC7A5 or SLC36A1 or SLC7A1 or SLC43A1 or SLC7A7 or SLC7A3 or SLC43A2
   Evidence: PMID 12930836, 16288981, 911815, 10049700, 10574970, 11389679, 11557028, 11564694, 12824232, 14574404
   MetaNetX MNXR101493 Closed in the default model.

563. MAR05324
   methionine [extracellular] + Na+ [extracellular] -> methionine [cytosol] + Na+ [cytosol]
   Genes: SLC6A15 or SLC38A1 or SLC38A2 or SLC38A4 or SLC6A19 or SLC22A5 or SLC6A14
   Evidence: PMID 12845534
   MetaNetX MNXR101492 Closed in the default model.

564. MAR05461
   glycine [cytosol] + methionine [extracellular] <-> glycine [extracellular] + methionine [cytosol]
   Genes: SLC7A5
   Evidence: PMID 14770309, 14770310
   MetaNetX MNXR105506

565. MAR05076
   glycine [extracellular] -> glycine [cytosol]
   Genes: (SLC7A8 and SLC3A2) or SLC7A2 or SLC7A5 or SLC36A1 or SLC7A10 or SLC7A1 or SLC43A1 or SLC7A7 or SLC6A18 or SLC7A3 or SLC43A2
   Evidence: PMID 12930836, 16288981, 911815, 10049700, 10574970, 11389679, 11557028, 11564694, 12824232, 14574404
   MetaNetX MNXR100368 Closed in the default model.

566. MAR05459
   glutamine [cytosol] + glycine [extracellular] <-> glutamine [extracellular] + glycine [cytosol]
   Genes: SLC7A5
   Evidence: PMID 14770309, 14770310
   MetaNetX MNXR105505

567. MAR05308
   glutamine [extracellular] + Na+ [extracellular] -> glutamine [cytosol] + Na+ [cytosol]
   Genes: SLC6A15 or SLC1A5 or SLC38A1 or SLC38A2 or SLC38A4 or SLC6A19 or SLC6A14
   Evidence: PMID 12845534, 10823827, 11452978, 15632147
   MetaNetX MNXR100261 Closed in the default model.

568. MAR05078
   glutamine [cytosol] -> glutamine [extracellular]
   Genes: (SLC7A8 and SLC3A2) or SLC7A2 or SLC7A5 or SLC36A1 or SLC7A1 or SLC43A1 or SLC7A7 or SLC7A3 or SLC43A2
   Evidence: PMID 12930836, 16288981, 911815, 10049700, 10574970, 11389679, 11557028, 11564694, 12824232, 14574404
   MetaNetX MNXR100259 Closed in the default model.

569. MAR05310
   glutamine [extracellular] + H+ [cytosol] + 2 Na+ [extracellular] -> glutamine [cytosol] + H+ [extracellular] + 2 Na+ [cytosol]
   Genes: SLC38A5 or SLC38A3
   MetaNetX MNXR100263 Closed in the default model.

570. MAR05487
   glutamine [cytosol] + serine [extracellular] -> glutamine [extracellular] + serine [cytosol]
   Genes: SLC7A5 or SLC7A10 or SLC3A2
   Evidence: PMID 14770309, 14770310
   MetaNetX MNXR104341 Closed in the default model.

571. MAR05488
   glutamine [cytosol] + methionine [extracellular] <-> glutamine [extracellular] + methionine [cytosol]
   Genes: SLC7A5
   Evidence: PMID 14770309, 14770310
   MetaNetX MNXR105529

572. MAR05489
   glutamine [cytosol] + tryptophan [extracellular] <-> glutamine [extracellular] + tryptophan [cytosol]
   Genes: SLC7A5
   Evidence: PMID 14770309, 14770310
   MetaNetX MNXR105530

573. MAR05490
   glutamine [cytosol] + phenylalanine [extracellular] <-> glutamine [extracellular] + phenylalanine [cytosol]
   Genes: SLC7A5
   Evidence: PMID 14770309, 14770310
   MetaNetX MNXR105531

574. MAR05491
   glutamine [cytosol] + tyrosine [extracellular] <-> glutamine [extracellular] + tyrosine [cytosol]
   Genes: SLC7A5
   Evidence: PMID 14770309, 14770310
   MetaNetX MNXR105532

575. MAR05492
   cysteine [cytosol] + glutamine [extracellular] <-> cysteine [extracellular] + glutamine [cytosol]
   Genes: (SLC7A10 and SLC3A2) or (SLC7A5 and SLC3A2)
   Evidence: PMID 14770309, 14770310
   MetaNetX MNXR97000

576. MAR05084
   cysteine [extracellular] -> cysteine [cytosol]
   Genes: (SLC7A8 and SLC3A2) or SLC7A2 or SLC7A5 or SLC36A1 or SLC7A10 or SLC7A1 or SLC43A1 or SLC7A7 or SLC7A3 or SLC43A2
   Evidence: PMID 12930836, 16288981, 911815, 10049700, 10574970, 11389679, 11557028, 11564694, 12824232, 14574404
   MetaNetX MNXR97029 Closed in the default model.

577. MAR05465
   cysteine [cytosol] + glycine [extracellular] <-> cysteine [extracellular] + glycine [cytosol]
   Genes: (SLC7A8 and SLC3A2) or SLC7A5
   Evidence: PMID 14770309, 14770310
   MetaNetX MNXR97001

578. MAR05504
   cysteine [cytosol] + serine [extracellular] <-> cysteine [extracellular] + serine [cytosol]
   Genes: SLC7A5
   Evidence: PMID 14770309, 14770310
   MetaNetX MNXR105543

579. MAR05515
   cysteine [cytosol] + methionine [extracellular] <-> cysteine [extracellular] + methionine [cytosol]
   Genes: SLC7A5
   Evidence: PMID 14770309, 14770310
   MetaNetX MNXR105554

580. MAR05525
   cysteine [cytosol] + tryptophan [extracellular] <-> cysteine [extracellular] + tryptophan [cytosol]
   Genes: SLC7A5
   Evidence: PMID 14770309, 14770310
   MetaNetX MNXR105563

581. MAR05534
   cysteine [cytosol] + phenylalanine [extracellular] <-> cysteine [extracellular] + phenylalanine [cytosol]
   Genes: SLC7A5 or ABCA1
   Evidence: PMID 14770309, 14770310
   MetaNetX MNXR97006

582. MAR05542
   cysteine [cytosol] + tyrosine [extracellular] <-> cysteine [extracellular] + tyrosine [cytosol]
   Genes: SLC7A5
   Evidence: PMID 14770309, 14770310
   MetaNetX MNXR105573

583. MAR05550
   cysteine [extracellular] + leucine [cytosol] -> cysteine [cytosol] + leucine [extracellular]
   Genes: SLC7A9 and SLC3A1
   Evidence: PMID 14770309, 14770310
   MetaNetX MNXR105581 Closed in the default model.

584. MAR05551
   cysteine [cytosol] + proline [extracellular] <-> cysteine [extracellular] + proline [cytosol]
   Genes: SLC7A5
   Evidence: PMID 14770309, 14770310
   MetaNetX MNXR105582

585. MAR05552
   asparagine [cytosol] + cysteine [extracellular] <-> asparagine [extracellular] + cysteine [cytosol]
   Genes: SLC7A5
   Evidence: PMID 14770309, 14770310
   MetaNetX MNXR105583

586. MAR05088
   asparagine [extracellular] -> asparagine [cytosol]
   Genes: (SLC7A8 and SLC3A2) or SLC7A2 or SLC7A5 or SLC36A1 or SLC7A1 or SLC43A1 or SLC7A7 or SLC7A3 or SLC43A2
   Evidence: PMID 12930836, 16288981, 911815, 10049700, 10574970, 11389679, 11557028, 11564694, 12824232, 14574404
   MetaNetX MNXR96069 Closed in the default model.

587. MAR05468
   asparagine [cytosol] + glycine [extracellular] <-> asparagine [extracellular] + glycine [cytosol]
   Genes: SLC7A5
   Evidence: PMID 14770309, 14770310
   MetaNetX MNXR105512

588. MAR05311
   asparagine [extracellular] + Na+ [extracellular] -> asparagine [cytosol] + Na+ [cytosol]
   Genes: SLC6A15 or SLC38A1 or SLC38A2 or SLC38A4 or SLC6A14
   Evidence: PMID 12845534, 10823827, 11452978, 15632147
   MetaNetX MNXR96057 Closed in the default model.

589. MAR05495
   asparagine [cytosol] + glutamine [extracellular] <-> asparagine [extracellular] + glutamine [cytosol]
   Genes: SLC7A5
   Evidence: PMID 14770309, 14770310
   MetaNetX MNXR105535

590. MAR05313
   asparagine [extracellular] + H+ [cytosol] + 2 Na+ [extracellular] -> asparagine [cytosol] + H+ [extracellular] + 2 Na+ [cytosol]
   Genes: SLC38A5 or SLC38A3
   MetaNetX MNXR96068 Closed in the default model.

591. MAR05507
   asparagine [cytosol] + serine [extracellular] <-> asparagine [extracellular] + serine [cytosol]
   Genes: SLC7A5
   Evidence: PMID 14770309, 14770310
   MetaNetX MNXR105546

592. MAR05518
   asparagine [cytosol] + methionine [extracellular] <-> asparagine [extracellular] + methionine [cytosol]
   Genes: SLC7A5
   Evidence: PMID 14770309, 14770310
   MetaNetX MNXR105556

593. MAR05528
   asparagine [cytosol] + tryptophan [extracellular] <-> asparagine [extracellular] + tryptophan [cytosol]
   Genes: SLC7A5 or ABCA1
   Evidence: PMID 14770309, 14770310
   MetaNetX MNXR105566

594. MAR05537
   asparagine [cytosol] + phenylalanine [extracellular] <-> asparagine [extracellular] + phenylalanine [cytosol]
   Genes: SLC7A5 or ABCA1
   Evidence: PMID 14770309, 14770310
   MetaNetX MNXR96058

595. MAR05545
   asparagine [cytosol] + tyrosine [extracellular] <-> asparagine [extracellular] + tyrosine [cytosol]
   Genes: SLC7A5
   Evidence: PMID 14770309, 14770310
   MetaNetX MNXR105576

596. MAR05558
   asparagine [cytosol] + leucine [extracellular] <-> asparagine [extracellular] + leucine [cytosol]
   Genes: SLC7A5
   Evidence: PMID 14770309, 14770310
   MetaNetX MNXR105589

597. MAR05563
   asparagine [cytosol] + proline [extracellular] <-> asparagine [extracellular] + proline [cytosol]
   Genes: SLC7A5
   Evidence: PMID 14770309, 14770310
   MetaNetX MNXR105592

598. MAR05568
   asparagine [cytosol] + valine [extracellular] <-> asparagine [extracellular] + valine [cytosol]
   Genes: SLC7A5
   Evidence: PMID 14770309, 14770310
   MetaNetX MNXR105597

599. MAR05569
   asparagine [cytosol] + threonine [extracellular] <-> asparagine [extracellular] + threonine [cytosol]
   Genes: SLC7A5
   Evidence: PMID 14770309, 14770310
   MetaNetX MNXR105598

600. MAR05570
   asparagine [cytosol] + homoserine [extracellular] <-> asparagine [extracellular] + homoserine [cytosol]
   Genes: SLC7A5
   Evidence: PMID 14770309, 14770310
   MetaNetX MNXR105599

601. MAR05571
   asparagine [cytosol] + isoleucine [extracellular] <-> asparagine [extracellular] + isoleucine [cytosol]
   Genes: SLC7A5
   Evidence: PMID 14770309, 14770310
   MetaNetX MNXR105600

602. MAR05752
   asparagine [extracellular] + glycine [cytosol] + Na+ [extracellular] -> asparagine [cytosol] + glycine [extracellular] + Na+ [cytosol]
   Genes: SLC7A6
   Evidence: PMID 14770309, 14770310
   MetaNetX MNXR105759

603. MAR05597
   asparagine [cytosol] + glycine [extracellular] + Na+ [extracellular] -> asparagine [extracellular] + glycine [cytosol] + Na+ [cytosol]
   Genes: SLC7A6 or SLC7A5
   Evidence: PMID 14770309, 14770310
   MetaNetX MNXR105624

604. MAR05754
   asparagine [extracellular] + glutamine [cytosol] + Na+ [extracellular] -> asparagine [cytosol] + glutamine [extracellular] + Na+ [cytosol]
   Genes: SLC7A6 or SLC1A5
   Evidence: PMID 14770309, 14770310
   MetaNetX MNXR96055

605. MAR05627
   asparagine [cytosol] + glutamine [extracellular] + Na+ [extracellular] -> asparagine [extracellular] + glutamine [cytosol] + Na+ [cytosol]
   Genes: SLC7A6 or SLC1A5
   Evidence: PMID 14770309, 14770310
   MetaNetX MNXR100247

606. MAR05755
   asparagine [extracellular] + Na+ [extracellular] + serine [cytosol] -> asparagine [cytosol] + Na+ [cytosol] + serine [extracellular]
   Genes: SLC7A6 or SLC1A5
   Evidence: PMID 14770309, 14770310
   MetaNetX MNXR96061

607. MAR05642
   asparagine [cytosol] + Na+ [extracellular] + serine [extracellular] -> asparagine [extracellular] + Na+ [cytosol] + serine [cytosol]
   Genes: SLC7A6 or SLC1A5
   Evidence: PMID 14770309, 14770310
   MetaNetX MNXR104331

608. MAR05756
   asparagine [extracellular] + methionine [cytosol] + Na+ [extracellular] -> asparagine [cytosol] + methionine [extracellular] + Na+ [cytosol]
   Genes: SLC7A6
   Evidence: PMID 14770309, 14770310
   MetaNetX MNXR105760

609. MAR05657
   asparagine [cytosol] + methionine [extracellular] + Na+ [extracellular] -> asparagine [extracellular] + methionine [cytosol] + Na+ [cytosol]
   Genes: SLC7A6 or SLC7A5
   Evidence: PMID 14770309, 14770310
   MetaNetX MNXR105669

610. MAR05757
   asparagine [extracellular] + Na+ [extracellular] + tryptophan [cytosol] -> asparagine [cytosol] + Na+ [cytosol] + tryptophan [extracellular]
   Genes: SLC7A6
   Evidence: PMID 14770309, 14770310
   MetaNetX MNXR105761

611. MAR05672
   asparagine [cytosol] + Na+ [extracellular] + tryptophan [extracellular] -> asparagine [extracellular] + Na+ [cytosol] + tryptophan [cytosol]
   Genes: SLC7A6 or SLC7A5
   Evidence: PMID 14770309, 14770310
   MetaNetX MNXR105684

612. MAR05758
   asparagine [extracellular] + Na+ [extracellular] + phenylalanine [cytosol] -> asparagine [cytosol] + Na+ [cytosol] + phenylalanine [extracellular]
   Genes: SLC7A6
   Evidence: PMID 14770309, 14770310
   MetaNetX MNXR105762

613. MAR05687
   asparagine [cytosol] + Na+ [extracellular] + phenylalanine [extracellular] -> asparagine [extracellular] + Na+ [cytosol] + phenylalanine [cytosol]
   Genes: SLC7A6
   Evidence: PMID 14770309, 14770310
   MetaNetX MNXR105699

614. MAR05759
   asparagine [extracellular] + Na+ [extracellular] + tyrosine [cytosol] -> asparagine [cytosol] + Na+ [cytosol] + tyrosine [extracellular]
   Genes: SLC7A6
   Evidence: PMID 14770309, 14770310
   MetaNetX MNXR105763

615. MAR05702
   asparagine [cytosol] + Na+ [extracellular] + tyrosine [extracellular] -> asparagine [extracellular] + Na+ [cytosol] + tyrosine [cytosol]
   Genes: SLC7A6
   Evidence: PMID 14770309, 14770310
   MetaNetX MNXR105714

616. MAR05760
   asparagine [extracellular] + cysteine [cytosol] + Na+ [extracellular] -> asparagine [cytosol] + cysteine [extracellular] + Na+ [cytosol]
   Genes: SLC7A6 or SLC1A5
   Evidence: PMID 14770309, 14770310
   MetaNetX MNXR96054

617. MAR05717
   asparagine [cytosol] + cysteine [extracellular] + Na+ [extracellular] -> asparagine [extracellular] + cysteine [cytosol] + Na+ [cytosol]
   Genes: SLC7A6 or SLC1A5 or SLC1A4
   Evidence: PMID 14770309, 14770310
   MetaNetX MNXR96989

618. MAR05761
   asparagine [extracellular] + leucine [cytosol] + Na+ [extracellular] -> asparagine [cytosol] + leucine [extracellular] + Na+ [cytosol]
   Genes: SLC7A6
   Evidence: PMID 14770309, 14770310
   MetaNetX MNXR105764

619. MAR05732
   asparagine [cytosol] + leucine [extracellular] + Na+ [extracellular] -> asparagine [extracellular] + leucine [cytosol] + Na+ [cytosol]
   Genes: SLC7A6
   Evidence: PMID 14770309, 14770310
   MetaNetX MNXR105739

620. MAR05762
   asparagine [extracellular] + Na+ [extracellular] + proline [cytosol] -> asparagine [cytosol] + Na+ [cytosol] + proline [extracellular]
   Genes: SLC7A6
   Evidence: PMID 14770309, 14770310
   MetaNetX MNXR105765

621. MAR05747
   asparagine [cytosol] + Na+ [extracellular] + proline [extracellular] -> asparagine [extracellular] + Na+ [cytosol] + proline [cytosol]
   Genes: SLC7A6
   Evidence: PMID 14770309, 14770310
   MetaNetX MNXR105754

622. MAR05763
   asparagine [extracellular] + Na+ [extracellular] + valine [cytosol] -> asparagine [cytosol] + Na+ [cytosol] + valine [extracellular]
   Genes: SLC7A6
   Evidence: PMID 14770309, 14770310
   MetaNetX MNXR105766

623. MAR05778
   asparagine [cytosol] + Na+ [extracellular] + valine [extracellular] -> asparagine [extracellular] + Na+ [cytosol] + valine [cytosol]
   Genes: SLC7A6
   Evidence: PMID 14770309, 14770310
   MetaNetX MNXR105780

624. MAR05764
   asparagine [extracellular] + Na+ [extracellular] + threonine [cytosol] -> asparagine [cytosol] + Na+ [cytosol] + threonine [extracellular]
   Genes: SLC7A6 or SLC1A5
   Evidence: PMID 14770309, 14770310
   MetaNetX MNXR96062

625. MAR05793
   asparagine [cytosol] + Na+ [extracellular] + threonine [extracellular] -> asparagine [extracellular] + Na+ [cytosol] + threonine [cytosol]
   Genes: SLC7A6 or SLC1A5
   Evidence: PMID 14770309, 14770310
   MetaNetX MNXR104836

626. MAR05765
   asparagine [extracellular] + homoserine [cytosol] + Na+ [extracellular] -> asparagine [cytosol] + homoserine [extracellular] + Na+ [cytosol]
   Genes: SLC7A6
   Evidence: PMID 14770309, 14770310
   MetaNetX MNXR105767

627. MAR05808
   asparagine [cytosol] + homoserine [extracellular] + Na+ [extracellular] -> asparagine [extracellular] + homoserine [cytosol] + Na+ [cytosol]
   Genes: SLC7A6
   Evidence: PMID 14770309, 14770310
   MetaNetX MNXR105805

628. MAR05766
   asparagine [extracellular] + isoleucine [cytosol] + Na+ [extracellular] -> asparagine [cytosol] + isoleucine [extracellular] + Na+ [cytosol]
   Genes: SLC7A6
   Evidence: PMID 14770309, 14770310
   MetaNetX MNXR105768